SRR9205633.asm1 (Gibbons-Lab/2021_microbiome_course_data): Cysteine Metabolism
Organism: an organism or community that the file does not name
16 reactions and 25 genes.
The model file names no subsystems; reactions are grouped by the subsystem or pathway that their identifiers have in BiGG, VMH, KEGG or MetaCyc, so a group may be only a fragment of its pathway.

reaction | equation | compartment | EC | gene rule | PMID
3SALATAi: 3-sulfino-alanine transaminase (irreversible) | 3-Sulfino-L-alanine + 2-Oxoglutarate + H+ ⇌ 3-Sulfinopyruvate + L-Glutamate | cytosol | 2.6.1.1 | k141_27_322 or k141_30_38 | -
AMPTASECG: Alanyl aminopeptidase (cys-gly) | Cys Gly + H2O → L-Cysteine + Glycine | cytosol | 3.4.11.1, 3.4.11.2, 3.4.11.23, 3.4.13.-, 3.4.13.18 | k141_27_389 or k141_27_493 or k141_36_317 or k141_54_180 or (k141_14_180 and k141_8_106) | -
CYSDS: Cysteine Desulfhydrase | L-Cysteine + H2O → Hydrogen sulfide + Ammonium + Pyruvate | cytosol | 4.4.1.1, 4.4.1.28, 4.4.1.8 | k141_10_113 or k141_15_213 or k141_43_103 | -
CYSS: Cysteine synthase | O-Acetyl-L-serine + Hydrogen sulfide → Acetate + L-Cysteine + H+ | cytosol | 2.5.1.47, 2.5.1.65 | k141_19_79 or k141_23_50 or k141_43_103 | -
CYSTA: Cysteine transaminase | 2-Oxoglutarate + L-Cysteine → L-Glutamate + Mercaptopyruvate | cytosol | 2.6.1.1, 2.6.1.3 | k141_27_322 or k141_30_38 | -
CYSS_2: Cysteine synthase | O-Acetyl-L-serine + Hydrogen sulfide → Acetate + L-Cysteine + H+ | cytosol | 2.5.1.47, 2.5.1.65 | k141_23_50 | -
ASPA2 | 3-Sulfino-L-alanine + 2-Oxoglutarate + H+ → 3-Sulfinopyruvate + L-Glutamate | cytosol | - | k141_27_322 | -
SADT2: Sulfate adenyltransferase | ATP + GTP + H2O + Sulfate → Adenosine 5'-phosphosulfate + GDP + Phosphate + Diphosphate | cytosol | 2.7.7.4 | k141_30_105 and k141_30_106 | -
ADSK: Adenylyl-sulfate kinase | Adenosine 5'-phosphosulfate + ATP → ADP + H+ + 3'-Phosphoadenylyl sulfate | cytosol | 2.7.1.25 | k141_30_104 or k141_30_106 or (k141_30_105 and k141_30_106) | -
PAPSR: Phosphoadenylyl-sulfate reductase (thioredoxin) | 3'-Phosphoadenylyl sulfate + Reduced thioredoxin → 2 H+ + Adenosine 3',5'-bisphosphate + Sulfite + Oxidized thioredoxin | cytosol | 1.8.4.8 | k141_15_168 or k141_27_427 or k141_36_250 | -
BPNT: 3',5'-bisphosphate nucleotidase | H2O + Adenosine 3',5'-bisphosphate → AMP + Phosphate | cytosol | 3.1.3.7, 3.1.3.97 | k141_30_102 | -
SULR: Sulfite reductase (NADPH2) | 5 H+ + 3 NADPH + Sulfite → 3 H2O + Hydrogen sulfide + 3 NADP+ | cytosol | 1.8.1.2 | k141_23_70 or k141_36_406 | -
SERAT: Serine O-acetyltransferase | Acetyl-CoA + L-Serine ⇌ O-Acetyl-L-serine + CoA | cytosol | 2.3.1.30 | k141_17_22 or k141_27_526 | -
AHSERL4: Cysteine synthase  Thiosulfate | O-Acetyl-L-serine + Reduced thioredoxin + Thiosulfate → Acetate + L-Cysteine + H+ + Sulfite + Oxidized thioredoxin | cytosol | 2.5.1.47, 2.5.1.49, 4.2.99.8 | k141_23_50 or k141_43_103 | -
SLCYSS: O-acetyl-L-serine sulfhydrylase | O-Acetyl-L-serine + Thiosulfate → Acetate + S-Sulfo-L-cysteine | cytosol | 2.5.1.47 | k141_23_50 or k141_54_100 | -
SCYSSL: S-sulfo-L-cysteine sulfite lyase | 2 Reduced glutathione + S-Sulfo-L-cysteine → L-Cysteine + Oxidized glutathione + H+ + Sulfite | cytosol | - | - | -

Genes: k141_27_322, k141_30_38, k141_30_104, k141_30_106, k141_30_105, k141_23_50, k141_43_103, k141_27_389, k141_27_493, k141_36_317, k141_54_180, k141_14_180, k141_8_106, k141_30_102, k141_10_113, k141_15_213, k141_19_79, k141_15_168, k141_27_427, k141_36_250, k141_17_22, k141_27_526, k141_54_100, k141_23_70, k141_36_406